Alanine, aspartate and glutamate metabolism in an organism or community that the file does not name
Subsystem of GCF_964062635.1_Pediococcus_ethanolidurans_CIRM-BIA2669_protein_gapfilled_noO2_appliedMedium (Shinzen31/models_gapfilled), a genome-scale metabolic model of an organism or community that the file does not name. It holds 10 reactions and 14 genes.
The model file names no subsystems; reactions are grouped by the subsystem or pathway that their identifiers have in BiGG, VMH, KEGG or MetaCyc, so a group may be only a fragment of its pathway.

1. 2-Oxosuccinamate amidohydrolase (rxn00254_c0), EC 3.5.1.-, 3.5.1.3
   2-Oxosuccinamate + H2O <=> Oxaloacetate + NH3  (cytosol)

2. L-Aspartate:2-oxoglutarate aminotransferase (rxn00260_c0), EC 2.6.1.1
   2-Oxoglutarate + L-Aspartate <=> L-Glutamate + Oxaloacetate  (cytosol)
   Genes: WP_216753899.1 or WP_216762672.1 or WP_057807966.1

3. L-glutamine:D-fructose-6-phosphate isomerase (deaminating) (rxn00555_c0), EC 2.6.1.16
   D-fructose-6-phosphate + L-Glutamine <=> L-Glutamate + D-Glucosamine phosphate  (cytosol)
   Genes: WP_216754460.1

4. L-Alanine:2-oxoglutarate aminotransferase (rxn00191_c0), EC 2.6.1.2
   2-Oxoglutarate + L-Alanine <=> Pyruvate + L-Glutamate  (cytosol)

5. L-Glutamate:ammonia ligase (ADP-forming) (rxn00187_c0), EC 6.3.1.2
   ATP + NH3 + L-Glutamate => ADP + Phosphate + L-Glutamine + H+  (cytosol)
   Genes: WP_057806279.1

6. L-Glutamine amidohydrolase (rxn00189_c0), EC 3.5.1.2, 3.5.1.38, 6.3.5.4
   H2O + L-Glutamine => L-Glutamate + NH3  (cytosol)
   Genes: WP_260365896.1 or WP_057805650.1 or WP_216753377.1 or WP_367369405.1

7. L-aspartate:L-glutamine amido-ligase (AMP-forming) (rxn00416_c0), EC 6.3.5.4
   H2O + ATP + L-Aspartate + L-Glutamine => PPi + AMP + L-Glutamate + 2 H+ + L-Asparagine  (cytosol)
   Genes: WP_216753886.1 or WP_216762608.1

8. L-Asparagine amidohydrolase (rxn00342_c0), EC 3.5.1.1, 3.5.1.38
   H2O + L-Asparagine => NH3 + L-Aspartate  (cytosol)
   Genes: WP_216754663.1

9. aspartate racemase (rxn00348_c0), EC 5.1.1.13
   L-Aspartate <=> D-Aspartate  (cytosol)
   Genes: WP_216753883.1

10. Carbon-dioxide:ammonia ligase (ADP-forming,carbamate-phosphorylating) (rxn00113_c0), EC 6.3.4.16, 6.3.4.16-
   H2O + 2 ATP + CO2 + NH3 => 2 ADP + Phosphate + 3 H+ + Carbamoylphosphate  (cytosol)
   Genes: WP_260365911.1

Genes: WP_260365896.1, WP_057805650.1, WP_216753377.1, WP_367369405.1, WP_216753883.1, WP_216754663.1, WP_216754460.1, WP_216753899.1, WP_216762672.1, WP_057807966.1, WP_260365911.1, WP_216753886.1, WP_216762608.1, WP_057806279.1